Pathway: Biosynthesis of cofactors - Saccharophagus degradans (part 2 of 2)
KEGG pathway sde01240
Organism: Saccharophagus degradans (Prokaryotes > Bacteria > other Gammaproteobacteria > Saccharophagus)
The steps and any description are KEGG's general ones. This genome's genes are matched to them by orthology.

Riboflavin biosynthesis, plants and bacteria, GTP => riboflavin/FMN/FAD (module M00125, partly present)
Step 8: Riboflavin => FMN. ATP + Riboflavin <=> ADP + FMN (R00549, EC 2.7.1.26). Catalysed by riboflavin kinase / FMN adenylyltransferase: Sde_2567.
Step 9: FMN => FAD. ATP + FMN <=> Diphosphate + FAD (R00161, EC 2.7.7.2). Catalysed by riboflavin kinase / FMN adenylyltransferase: Sde_2567.

Cobalamin biosynthesis, cobyrinate a,c-diamide => cobalamin (module M00122, partly present)
Step 1: Cob(II)yrinate a,c diamide => Adenosyl cobyrinate a,c diamide. 2 ATP + 2 Cob(II)yrinate a,c diamide + [Reduced NADPH---hemoprotein reductase] <=> 2 Triphosphate + 2 Adenosyl cobyrinate a,c diamide + [Oxidized NADPH---hemoprotein reductase] (R12184, EC 2.5.1.17). Catalysed by cob(I)alamin adenosyltransferase: Sde_0629.
Step 2: Adenosyl cobyrinate a,c diamide => Adenosyl cobyrinate hexaamide. Adenosyl cobyrinate a,c diamide + 4 L-Glutamine + 4 ATP + 4 H2O <=> Adenosyl cobyrinate hexaamide + 4 L-Glutamate + 4 Orthophosphate + 4 ADP (R05225, EC 6.3.5.10). Catalysed by adenosylcobyric acid synthase: Sde_0240.
Step 3: Adenosyl cobyrinate hexaamide => Adenosyl cobinamide. Reaction R07302. No gene is listed for this step.
Step 4: Adenosyl cobinamide => Adenosyl cobinamide phosphate. Adenosyl cobinamide + ATP <=> Adenosyl cobinamide phosphate + ADP (R05221, EC 2.7.1.156). Catalysed by adenosylcobinamide kinase / adenosylcobinamide-phosphate guanylyltransferase: Sde_3204. Alternatively: Adenosyl cobinamide + GTP <=> Adenosyl cobinamide phosphate + GDP (R06558, EC 2.7.1.156). Catalysed by adenosylcobinamide kinase / adenosylcobinamide-phosphate guanylyltransferase: Sde_3204.
Step 5: Adenosyl cobinamide phosphate => Adenosine-GDP-cobinamide. Adenosyl cobinamide phosphate + GTP <=> Adenosine-GDP-cobinamide + Diphosphate (R05222, EC 2.7.7.62). Catalysed by adenosylcobinamide kinase / adenosylcobinamide-phosphate guanylyltransferase: Sde_3204.
Step 6: New starting compound: Dimethylbenzimidazole => N1-(5-Phospho-alpha-D-ribosyl)-5,6-dimethylbenzimidazole. Nicotinate D-ribonucleotide + Dimethylbenzimidazole <=> Nicotinate + N1-(5-Phospho-alpha-D-ribosyl)-5,6-dimethylbenzimidazole + H+ (R04148, EC 2.4.2.21). Catalysed by nicotinate-nucleotide--dimethylbenzimidazole phosphoribosyltransferase: Sde_0630.
Step 7: N1-(5-Phospho-alpha-D-ribosyl)-5,6-dimethylbenzimidazole => alpha-Ribazole. N1-(5-Phospho-alpha-D-ribosyl)-5,6-dimethylbenzimidazole + H2O <=> alpha-Ribazole + Orthophosphate (R04594, EC 3.1.3.73). Catalysed by alpha-ribazole phosphatase: Sde_0632.
Step 8: Adenosine-GDP-cobinamide + alpha-Ribazole => Cobamide coenzyme. Cobamide coenzyme + GMP <=> Adenosine-GDP-cobinamide + alpha-Ribazole (R05223, EC 2.7.8.26). Catalysed by adenosylcobinamide-GDP ribazoletransferase: Sde_0631.

Pimeloyl-ACP biosynthesis, BioC-BioH pathway, malonyl-ACP => pimeloyl-ACP (module M00572, partly present)
Step 1: Malonyl-[acyl-carrier protein] => Malonyl-[acp] methyl ester. S-Adenosyl-L-methionine + Malonyl-[acyl-carrier protein] <=> S-Adenosyl-L-homocysteine + Malonyl-[acp] methyl ester (R09543, EC 2.1.1.197). Catalysed by malonyl-CoA O-methyltransferase: Sde_3137.
Step 2: Malonyl-[acp] methyl ester => 3-Ketoglutaryl-[acp] methyl ester. Malonyl-[acp] methyl ester + Malonyl-[acyl-carrier protein] <=> 3-Ketoglutaryl-[acp] methyl ester + CO2 + Acyl-carrier protein (R10115, EC 2.3.1.179, 2.3.1.41). Catalysed by 3-oxoacyl-[acyl-carrier-protein] synthase I: Sde_0998; 3-oxoacyl-[acyl-carrier-protein] synthase II: Sde_1631, fabB (Sde_2457).
Step 3: 3-Ketoglutaryl-[acp] methyl ester => 3-Hydroxyglutaryl-[acp] methyl ester. 3-Ketoglutaryl-[acp] methyl ester + NADPH + H+ <=> 3-Hydroxyglutaryl-[acp] methyl ester + NADP+ (R10116, EC 1.1.1.100). Catalysed by 3-oxoacyl-[acyl-carrier protein] reductase: Sde_1629, Sde_3281.
Step 4: 3-Hydroxyglutaryl-[acp] methyl ester => Enoylglutaryl-[acp] methyl ester. 3-Hydroxyglutaryl-[acp] methyl ester <=> Enoylglutaryl-[acp] methyl ester + H2O (R10117, EC 4.2.1.59). Catalysed by 3-hydroxyacyl-[acyl-carrier-protein] dehydratase: Sde_2586.
Step 5: Enoylglutaryl-[acp] methyl ester => Glutaryl-[acp] methyl ester. Reaction R10118. No gene is listed for this step.
Step 6: Glutaryl-[acp] methyl ester => 3-Ketopimeloyl-[acp] methyl ester. Glutaryl-[acp] methyl ester + Malonyl-[acyl-carrier protein] <=> 3-Ketopimeloyl-[acp] methyl ester + CO2 + Acyl-carrier protein (R10119, EC 2.3.1.179, 2.3.1.41). Catalysed by 3-oxoacyl-[acyl-carrier-protein] synthase I: Sde_0998; 3-oxoacyl-[acyl-carrier-protein] synthase II: Sde_1631, fabB.
Step 7: 3-Ketopimeloyl-[acp] methyl ester => 3-Hydroxypimeloyl-[acp] methyl ester. 3-Ketopimeloyl-[acp] methyl ester + NADPH + H+ <=> 3-Hydroxypimeloyl-[acp] methyl ester + NADP+ (R10120, EC 1.1.1.100). Catalysed by 3-oxoacyl-[acyl-carrier protein] reductase: Sde_1629, Sde_3281.
Step 8: 3-Hydroxypimeloyl-[acp] methyl ester => Enoylpimeloyl-[acp] methyl ester. 3-Hydroxypimeloyl-[acp] methyl ester <=> Enoylpimeloyl-[acp] methyl ester + H2O (R10121, EC 4.2.1.59). Catalysed by 3-hydroxyacyl-[acyl-carrier-protein] dehydratase: Sde_2586.
Step 9: Enoylpimeloyl-[acp] methyl ester => Pimeloyl-[acyl-carrier protein] methyl ester. Reaction R10122. No gene is listed for this step.
Step 10: Pimeloyl-[acyl-carrier protein] methyl ester => Pimeloyl-[acyl-carrier protein]. Reaction R09725. No gene is listed for this step.

Thiamine biosynthesis, prokaryotes, AIR (+ DXP/glycine) => TMP/TPP (module M00895, partly present)
Step 1: Sulfur-carrier protein => Adenylyl-[sulfur-carrier protein]. Reaction R07459. No gene is listed for this step.
Step 2: Adenylyl-[sulfur-carrier protein] => Thiocarboxy-[sulfur-carrier protein]. [Enzyme]-S-sulfanylcysteine + Adenylyl-[sulfur-carrier protein] + Reduced acceptor <=> AMP + Thiocarboxy-[sulfur-carrier protein] + [Enzyme]-cysteine + Acceptor (R07461, EC 2.8.1.4). Catalysed by tRNA uracil 4-sulfurtransferase: Sde_0503.
Step 3: New starting compound: Glycine => Iminoglycine. Glycine + Oxygen <=> Iminoglycine + Hydrogen peroxide (R07463, EC 1.4.3.19). Catalysed by glycine oxidase: Sde_1456.
Step 4: 1-Deoxy-D-xylulose 5-phosphate + Iminoglycine + Thiocarboxy-[sulfur-carrier protein] => 2-[(2R,5Z)-2-Carboxy-4-methylthiazol-5(2H)-ylidene]ethyl phosphate. 1-Deoxy-D-xylulose 5-phosphate + Iminoglycine + Thiocarboxy-[sulfur-carrier protein] <=> 2-[(2R,5Z)-2-Carboxy-4-methylthiazol-5(2H)-ylidene]ethyl phosphate + Sulfur-carrier protein + 2 H2O (R10247, EC 2.8.1.10). Catalysed by thiazole synthase: Sde_1454.
Step 5: 2-[(2R,5Z)-2-Carboxy-4-methylthiazol-5(2H)-ylidene]ethyl phosphate => 2-(2-Carboxy-4-methylthiazol-5-yl)ethyl phosphate. Reaction R09977. No gene is listed for this step.
Step 6: New starting compound: Aminoimidazole ribotide => 4-Amino-2-methyl-5-(phosphooxymethyl)pyrimidine. Aminoimidazole ribotide + S-Adenosyl-L-methionine <=> 4-Amino-2-methyl-5-(phosphooxymethyl)pyrimidine + 5'-Deoxyadenosine + L-Methionine + Formate + CO (R03472, EC 4.1.99.17). Catalysed by phosphomethylpyrimidine synthase: Sde_0369.
Step 7: 4-Amino-2-methyl-5-(phosphooxymethyl)pyrimidine => 4-Amino-5-hydroxymethyl-2-methylpyrimidine diphosphate. ATP + 4-Amino-2-methyl-5-(phosphooxymethyl)pyrimidine <=> ADP + 4-Amino-5-hydroxymethyl-2-methylpyrimidine diphosphate (R04509, EC 2.7.4.7). Catalysed by hydroxymethylpyrimidine/phosphomethylpyrimidine kinase: Sde_0368, Sde_0829.
Step 8: 4-Amino-5-hydroxymethyl-2-methylpyrimidine diphosphate + 2-(2-Carboxy-4-methylthiazol-5-yl)ethyl phosphate => Thiamin monophosphate. 4-Amino-5-hydroxymethyl-2-methylpyrimidine diphosphate + 2-(2-Carboxy-4-methylthiazol-5-yl)ethyl phosphate <=> Thiamin monophosphate + Diphosphate + CO2 (R10712, EC 2.5.1.3). Catalysed by thiamine-phosphate pyrophosphorylase: Sde_0828.
Step 9: Thiamin monophosphate => Thiamin diphosphate. ATP + Thiamin monophosphate <=> ADP + Thiamin diphosphate (R00617, EC 2.7.4.16). Catalysed by thiamine-monophosphate kinase: thiL (Sde_3453).

De novo pyrimidine biosynthesis, glutamine (+ PRPP) => UMP (module M00051, partly present)
Step 1: L-Glutamine => Carbamoyl phosphate. 2 ATP + L-Glutamine + HCO3- + H2O <=> 2 ADP + Orthophosphate + L-Glutamate + Carbamoyl phosphate (R00575, EC 6.3.5.5). Catalysed by carbamoyl-phosphate synthase large subunit: Sde_2728; carbamoyl-phosphate synthase small subunit: Sde_2729.
Step 2: Carbamoyl phosphate => N-Carbamoyl-L-aspartate. Carbamoyl phosphate + L-Aspartate <=> Orthophosphate + N-Carbamoyl-L-aspartate (R01397, EC 2.1.3.2). Catalysed by aspartate carbamoyltransferase catalytic subunit: Sde_2385.
Step 3: N-Carbamoyl-L-aspartate => (S)-Dihydroorotate. (S)-Dihydroorotate + H2O <=> N-Carbamoyl-L-aspartate (R01993, EC 3.5.2.3). Catalysed by dihydroorotase: Sde_2428.
Step 4: (S)-Dihydroorotate => Orotate. (S)-Dihydroorotate + Quinone <=> Orotate + Hydroquinone (R01868, EC 1.3.5.2). Catalysed by dihydroorotate dehydrogenase: Sde_1750.
Step 5: Orotate + 5-Phospho-alpha-D-ribose 1-diphosphate => Orotidine 5'-phosphate. Orotidine 5'-phosphate + Diphosphate <=> Orotate + 5-Phospho-alpha-D-ribose 1-diphosphate (R01870, EC 2.4.2.10). Catalysed by orotate phosphoribosyltransferase: Sde_3672.
Step 6: Orotidine 5'-phosphate => UMP. Orotidine 5'-phosphate <=> UMP + CO2 (R00965, EC 4.1.1.23). Catalysed by orotidine-5'-phosphate decarboxylase: Sde_2141.

Pyridoxal phosphate biosynthesis, erythrose-4P => pyridoxal-P (module M00124, partly present)
Step 1: D-Erythrose 4-phosphate <=> 4-Phospho-D-erythronate. Reaction R01825. No gene is listed for this step.
Step 2: 4-Phospho-D-erythronate <=> 2-Oxo-3-hydroxy-4-phosphobutanoate. 4-Phospho-D-erythronate + NAD+ <=> 2-Oxo-3-hydroxy-4-phosphobutanoate + NADH + H+ (R04210, EC 1.1.1.290). Catalysed by erythronate-4-phosphate dehydrogenase: Sde_1159.
Step 3: 2-Oxo-3-hydroxy-4-phosphobutanoate <=> O-Phospho-4-hydroxy-L-threonine. O-Phospho-4-hydroxy-L-threonine + 2-Oxoglutarate <=> 2-Oxo-3-hydroxy-4-phosphobutanoate + L-Glutamate (R05085, EC 2.6.1.52). Catalysed by phosphoserine aminotransferase: Sde_1332.
Step 4: O-Phospho-4-hydroxy-L-threonine => 2-Amino-3-oxo-4-phosphonooxybutyrate. O-Phospho-4-hydroxy-L-threonine + NAD+ <=> 2-Amino-3-oxo-4-phosphonooxybutyrate + NADH + H+ (R05681, EC 1.1.1.262). Catalysed by 4-hydroxythreonine-4-phosphate dehydrogenase: Sde_0738.
Step 5: 2-Amino-3-oxo-4-phosphonooxybutyrate => 3-Amino-2-oxopropyl phosphate. 2-Amino-3-oxo-4-phosphonooxybutyrate <=> 3-Amino-2-oxopropyl phosphate + CO2 (R07406, EC 1.1.1.262). Catalysed by 4-hydroxythreonine-4-phosphate dehydrogenase: Sde_0738.
Step 6: 3-Amino-2-oxopropyl phosphate => Pyridoxine phosphate. 3-Amino-2-oxopropyl phosphate + 1-Deoxy-D-xylulose 5-phosphate <=> Pyridoxine phosphate + Orthophosphate + 2 H2O (R05838, EC 2.6.99.2). Catalysed by pyridoxine 5-phosphate synthase: Sde_1713.
Step 7: Pyridoxine phosphate => Pyridoxal phosphate. Pyridoxine phosphate + Oxygen <=> Hydrogen peroxide + Pyridoxal phosphate (R00278, EC 1.4.3.5). Catalysed by pyridoxamine 5'-phosphate oxidase: Sde_2258.

Pantothenate biosynthesis, valine/L-aspartate => pantothenate (module M00119, partly present)
Step 1: L-Valine <=> 3-Methyl-2-oxobutanoic acid. L-Valine + 2-Oxoglutarate <=> 3-Methyl-2-oxobutanoic acid + L-Glutamate (R01214, EC 2.6.1.42). Catalysed by branched-chain amino acid aminotransferase: Sde_0388, Sde_3057.
Step 2: 3-Methyl-2-oxobutanoic acid => 2-Dehydropantoate. 5,10-Methylenetetrahydrofolate + 3-Methyl-2-oxobutanoic acid + H2O <=> Tetrahydrofolate + 2-Dehydropantoate (R01226, EC 2.1.2.11). Catalysed by 3-methyl-2-oxobutanoate hydroxymethyltransferase: Sde_3379.
Step 3: 2-Dehydropantoate => (R)-Pantoate. Reaction R02472. No gene is listed for this step.
Step 4: New starting compound: L-Aspartate => beta-Alanine. L-Aspartate <=> beta-Alanine + CO2 (R00489, EC 4.1.1.11). Catalysed by aspartate 1-decarboxylase: Sde_1062.
Step 5: (R)-Pantoate + beta-Alanine => Pantothenate. ATP + (R)-Pantoate + beta-Alanine <=> AMP + Diphosphate + Pantothenate (R02473, EC 6.3.2.1). Catalysed by pantoate--beta-alanine ligase: Sde_1061.

C1-unit interconversion, prokaryotes (module M00140, partly present)
Step 1: Tetrahydrofolate => 5,10-Methylenetetrahydrofolate. 5,10-Methylenetetrahydrofolate + Glycine + H2O <=> Tetrahydrofolate + L-Serine (R00945, EC 2.1.2.1). Catalysed by glycine hydroxymethyltransferase: Sde_0417.
Step 2: 5,10-Methylenetetrahydrofolate <=> 5,10-Methenyltetrahydrofolate. 5,10-Methylenetetrahydrofolate + NADP+ <=> 5,10-Methenyltetrahydrofolate + NADPH (R01220, EC 1.5.1.5). Catalysed by methylenetetrahydrofolate dehydrogenase (NADP+) / methenyltetrahydrofolate cyclohydrolase: Sde_1920.
Step 3: 5,10-Methenyltetrahydrofolate <=> 10-Formyltetrahydrofolate. 5,10-Methenyltetrahydrofolate + H2O <=> 10-Formyltetrahydrofolate + H+ (R01655, EC 3.5.4.9). Catalysed by methylenetetrahydrofolate dehydrogenase (NADP+) / methenyltetrahydrofolate cyclohydrolase: Sde_1920.
Step 4: 10-Formyltetrahydrofolate => Tetrahydrofolate. Reaction R00943. No gene is listed for this step.

Further reactions
* 1,4-Dihydroxy-2-naphthoyl-CoA => 1,4-Dihydroxy-2-naphthoate. 1,4-Dihydroxy-2-naphthoyl-CoA + H2O <=> 1,4-Dihydroxy-2-naphthoate + CoA (R07262, EC 3.1.2.28). Catalysed by 1,4-dihydroxy-2-naphthoyl-CoA hydrolase: Sde_0048.
* Demethylmenaquinol => Menaquinol. Demethylmenaquinol + S-Adenosyl-L-methionine <=> Menaquinol + S-Adenosyl-L-homocysteine (R09736, EC 2.1.1.163). Catalysed by demethylmenaquinone methyltransferase / 2-methoxy-6-polyprenyl-1,4-benzoquinol methylase: Sde_2700.
* Coproporphyrin III => Fe-coproporphyrin III. Fe-coproporphyrin III + 2 H+ <=> Coproporphyrin III + Fe2+ (R11329, EC 4.99.1.9). Catalysed by protoporphyrin/coproporphyrin ferrochelatase: Sde_0129.
* D-Glucose 1-phosphate => UDP-glucose. UTP + D-Glucose 1-phosphate <=> Diphosphate + UDP-glucose (R00289, EC 2.7.7.9). Catalysed by UTP--glucose-1-phosphate uridylyltransferase: Sde_1000.
* UDP-glucose => UDP-glucuronate. UDP-glucose + H2O + 2 NAD+ <=> UDP-glucuronate + 2 NADH + 2 H+ (R00286, EC 1.1.1.22). Catalysed by UDPglucose 6-dehydrogenase: Sde_2115.
* beta-D-Glucuronoside => D-Glucuronate. H2O + beta-D-Glucuronoside <=> D-Glucuronate + Alcohol (R01478, EC 3.2.1.31). Catalysed by beta-glucuronidase: gly2D (Sde_2632).
* Thiamin monophosphate => Thiamine. Thiamin monophosphate + H2O <=> Thiamine + Orthophosphate (R02135, EC 3.1.3.1). Catalysed by alkaline phosphatase: Sde_0655.
* 8-Amino-7-(carboxyamino)nonanoate => Dethiobiotin. 8-Amino-7-(carboxyamino)nonanoate + ATP <=> Dethiobiotin + ADP + Orthophosphate (R12934, EC 6.3.3.3). Catalysed by dethiobiotin synthetase: Sde_3135.
* Chorismate => 4-Amino-4-deoxychorismate. Chorismate + L-Glutamine <=> 4-Amino-4-deoxychorismate + L-Glutamate (R01716, EC 2.6.1.85). Catalysed by para-aminobenzoate synthetase component I: Sde_1671.
* 4-Amino-4-deoxychorismate => 4-Aminobenzoate. 4-Amino-4-deoxychorismate <=> 4-Aminobenzoate + Pyruvate (R05553, EC 4.1.3.38). Catalysed by 4-amino-4-deoxychorismate lyase: Sde_1632.
* Phylloquinone => Phylloquinol. Phylloquinone + NADH + H+ <=> Phylloquinol + NAD+ (R03816, EC 1.6.5.2). Catalysed by NAD(P)H dehydrogenase (quinone): Sde_0899, Sde_3518.
* Heme => Heme O. Heme + H2O + trans,trans-Farnesyl diphosphate <=> Heme O + Diphosphate (R07411, EC 2.5.1.141). Catalysed by heme o synthase: Sde_0044.
* Heme O => Heme A. Heme O + H2O + 2 Acceptor <=> Heme A + 2 Reduced acceptor (R07412, EC 1.17.99.9). Catalysed by heme a synthase: Sde_0043.
* GTP => 7,8-Dihydroneopterin 3'-triphosphate. GTP + H2O <=> 7,8-Dihydroneopterin 3'-triphosphate + Formate (R00424, EC 3.5.4.16). Catalysed by GTP cyclohydrolase IA: Sde_2093.
* 4-Methyl-5-(2-phosphooxyethyl)thiazole + 4-Amino-5-hydroxymethyl-2-methylpyrimidine diphosphate => Thiamin monophosphate. 4-Amino-5-hydroxymethyl-2-methylpyrimidine diphosphate + 4-Methyl-5-(2-phosphooxyethyl)thiazole <=> Diphosphate + Thiamin monophosphate (R03223, EC 2.5.1.3). Catalysed by thiamine-phosphate pyrophosphorylase: Sde_0828.
* Menaquinone => Menaquinol. Menaquinone + H+ + NADH <=> Menaquinol + NAD+ (R02964, EC 1.6.5.2). Catalysed by NAD(P)H dehydrogenase (quinone): Sde_0899, Sde_3518.
* NAD+ => NADP+. ATP + NAD+ <=> ADP + NADP+ (R00104, EC 2.7.1.23). Catalysed by NAD+ kinase: Sde_1733.
* Dihydrofolate <=> Folate. Dihydrofolate + NAD+ <=> Folate + NADH + H+ (R02235, EC 1.5.1.3). Catalysed by dihydrofolate reductase: Sde_0351.
* Folate => Tetrahydrofolate. Tetrahydrofolate + 2 NAD+ <=> Folate + 2 NADH + 2 H+ (R00937, EC 1.5.1.3). Catalysed by dihydrofolate reductase: Sde_0351.
* Tetrahydrofolate <=> THF-L-glutamate. ATP + Tetrahydrofolate + L-Glutamate <=> ADP + Orthophosphate + THF-L-glutamate (R00942, EC 6.3.2.17). Catalysed by dihydrofolate synthase / folylpolyglutamate synthase: Sde_2076.
* Folate => Tetrahydrofolate. Tetrahydrofolate + 2 NADP+ <=> Folate + 2 NADPH + 2 H+ (R00940, EC 1.5.1.3). Catalysed by dihydrofolate reductase: Sde_0351.
* Dihydrofolate <=> Folate. Dihydrofolate + NADP+ <=> Folate + NADPH + H+ (R02236, EC 1.5.1.3). Catalysed by dihydrofolate reductase: Sde_0351.
* UDP-glucuronate <=> UDP-D-galacturonate (R01385, EC 5.1.3.6). Catalysed by UDP-glucuronate 4-epimerase: Sde_0618.
* 4-Amino-5-hydroxymethyl-2-methylpyrimidine => 4-Amino-2-methyl-5-(phosphooxymethyl)pyrimidine. ATP + 4-Amino-5-hydroxymethyl-2-methylpyrimidine <=> ADP + 4-Amino-2-methyl-5-(phosphooxymethyl)pyrimidine (R03471, EC 2.7.1.49). Catalysed by hydroxymethylpyrimidine/phosphomethylpyrimidine kinase: Sde_0368, Sde_0829.
* Enzyme N6-(dihydrolipoyl)lysine <=> Enzyme N6-(lipoyl)lysine. Enzyme N6-(dihydrolipoyl)lysine + NAD+ <=> Enzyme N6-(lipoyl)lysine + NADH + H+ (R07618, EC 1.8.1.4). Catalysed by dihydrolipoyl dehydrogenase: Sde_2104.
* L-Methionine => S-Adenosyl-L-methionine. Orthophosphate + Diphosphate + S-Adenosyl-L-methionine <=> ATP + L-Methionine + H2O (R00177, EC 2.5.1.6). Catalysed by S-adenosylmethionine synthetase: Sde_0470.
* Cob(I)alamin => Cobamide coenzyme. ATP + Cob(I)alamin <=> Triphosphate + Cobamide coenzyme (R01492, EC 2.5.1.17). Catalysed by cob(I)alamin adenosyltransferase: Sde_0629.
* Biopterin => Tetrahydrobiopterin. Tetrahydrobiopterin + 2 NADP+ <=> Biopterin + 2 NADPH + 2 H+ (R01812, EC 1.5.1.33). Catalysed by pteridine reductase: Sde_0726.
* L-Cysteine => [Enzyme]-S-sulfanylcysteine. [Enzyme]-cysteine + L-Cysteine <=> [Enzyme]-S-sulfanylcysteine + L-Alanine (R07460, EC 2.8.1.7). Catalysed by cysteine desulfurase: Sde_1413.
* Biopterin => 7,8-Dihydrobiopterin. 7,8-Dihydrobiopterin + NADP+ <=> Biopterin + NADPH + H+ (R12644, EC 1.5.1.33). Catalysed by pteridine reductase: Sde_0726.
* 7,8-Dihydrobiopterin => Tetrahydrobiopterin. Tetrahydrobiopterin + NADP+ <=> 7,8-Dihydrobiopterin + NADPH + H+ (R11765, EC 1.5.1.3, 1.5.1.33). Catalysed by dihydrofolate reductase: Sde_0351; pteridine reductase: Sde_0726.
* THF-polyglutamate <=> THF-polyglutamate. ATP + THF-polyglutamate(n) + L-Glutamate <=> ADP + Orthophosphate + THF-polyglutamate(n+1) (R04241, EC 6.3.2.17). Catalysed by dihydrofolate synthase / folylpolyglutamate synthase: Sde_2076.

Modules complete in this genome
* Tetrahydrofolate biosynthesis, GTP => THF (M00126)
* Adenine ribonucleotide biosynthesis, IMP => ADP,ATP (M00049)
* Pyrimidine ribonucleotide biosynthesis, UMP => UDP/UTP,CDP/CTP (M00052)
* NAD biosynthesis, aspartate => quinolinate => NAD (M00115)
* Ubiquinone biosynthesis, prokaryotes, chorismate (+ polyprenyl-PP) => ubiquinol (M00117)
* Glutathione biosynthesis, glutamate => glutathione (M00118)
* Coenzyme A biosynthesis, pantothenate => CoA (M00120)
* Heme biosynthesis, plants and bacteria, glutamate => heme (M00121)
* Biotin biosynthesis, pimeloyl-ACP/CoA => biotin (M00123)
* Siroheme biosynthesis, glutamyl-tRNA => siroheme (M00846)
* Lipoic acid biosynthesis, plants and bacteria, octanoyl-ACP => dihydrolipoyl-E2/H (M00881)
* Molybdenum cofactor biosynthesis, GTP => molybdenum cofactor (M00880)
